# RNA degradation - Limosilactobacillus reuteri subsp. reuteri JCM 1112
KEGG pathway lrf03018
Organism: Limosilactobacillus reuteri subsp. reuteri JCM 1112 (Prokaryotes > Bacteria > Bacilli > Limosilactobacillus)
Derived from the reference map by orthology, which does not show that the pathway is active here.
Class: Genetic Information Processing > Folding, sorting and degradation

[Genes]
- LAR_0384: enolase [K01689; EC 4.2.1.11]
- LAR_0389: ribonuclease R [K12573; EC 3.1.13.1]
- LAR_0235: ATP-dependent RNA helicase [K05592; EC 5.6.2.7]
- LAR_0730: ATP-dependent DNA helicase RecQ [K03654; EC 5.6.2.4]
- LAR_0510: conserved hypothetical protein [K18682; EC 3.1.-.-]
- LAR_1425: putative metallo-beta-lactamase superfamily protein [K12574; EC 3.1.-.-]
- LAR_0626: metallo-beta-lactamase superfamily protein [K12574; EC 3.1.-.-]
- LAR_0679: heat shock protein DnaK [K04043]
- LAR_0343: chaperonin GroEL [K04077; EC 5.6.1.7]
- LAR_0326: polyphosphate kinase [K00937; EC 2.7.4.1]
